Cardiolipin Biosynthesis CL(a-13:0/i-12:0/i-19:0/a-21:0)[rac] (SMP0375719)

Organism: Homo sapiens
Category: Metabolite Pathway / Metabolic

Reactions among these elements:
1. Dihydroxyacetone phosphate + NADH => Glycerol 3-phosphate + NAD; catalyst: Glycerol-3-phosphate dehydrogenase [NAD(+)], cytoplasmic (GPD1)
2. Anteisotridecanoyl-CoA + Glycerol 3-phosphate => Coenzyme A + LysoPA(a-13:0/0:0); catalyst: Glycerol-3-phosphate acyltransferase (GPAM)
3. LysoPA(a-13:0/0:0) + Isododecanoyl-CoA => PA(a-13:0/i-12:0) + Coenzyme A; catalyst: 1-Acyl-sn-glycerol-3-phosphate acyltransferase epsilon (AGPAT5)
4. Cytidine triphosphate + PA(a-13:0/i-12:0) => Pyrophosphate + CDP-DG(a-13:0/i-12:0); catalyst: Phosphatidate cytidylyltransferase 2 (CDS2)
5. CDP-DG(a-13:0/i-12:0) + Glycerol 3-phosphate => PGP(a-13:0/i-12:0) + Cytidine monophosphate; catalyst: CDP-diacylglycerol--glycerol-3-phosphate 3-phosphatidyltransferase, mitochondrial (PGS1)

Proteins:
Glycerol-3-phosphate dehydrogenase [NAD(+)], cytoplasmic (GPD1, P21695); 1-Acyl-sn-glycerol-3-phosphate acyltransferase epsilon (AGPAT5, Q9NUQ2); Phosphatidate cytidylyltransferase 2 (CDS2, O95674); CDP-diacylglycerol--glycerol-3-phosphate 3-phosphatidyltransferase, mitochondrial (PGS1, Q32NB8); Phosphatidylglycerophosphatase and protein-tyrosine phosphatase 1 (PTPMT1, Q8WUK0); Cardiolipin synthase (CRLS1, Q9UJA2); Glycerol-3-phosphate acyltransferase

Genes in the diagram:
GPAM

Metabolites:
Anteisotridecanoyl-CoA; CDP-DG(a-13:0/i-12:0); CDP-DG(i-19:0/a-21:0); Coenzyme A; Cytidine monophosphate; Cytidine triphosphate; Dihydroxyacetone phosphate; Glycerol 3-phosphate; Hydrogen Ion; Isododecanoyl-CoA; LysoPA(a-13:0/0:0); NAD; NADH; PA(a-13:0/i-12:0); PG(16:0/16:0); PGP(a-13:0/i-12:0); Phosphate; Pyrophosphate; Water

Description:
Cardiolipin (CL) is an important component of the inner mitochondrial membrane where it constitutes about 20% of the total lipid composition. It is essential for the optimal function of numerous enzymes that are involved in mitochondrial energy metabolism (Wikipedia). Cardiolipin biosynthesis occurs mainly in the mitochondria, but there also exists an alternative synthesis route for CDP-diacylglycerol that takes place in the endoplasmic reticulum. This second route may supplement this pathway. All membrane-localized enzymes are coloured dark green in the image. First, dihydroxyacetone phosphate (or glycerone phosphate) from glycolysis is used by the cytosolic enzyme glycerol-3-phosphate dehydrogenase [NAD(+)] to synthesize sn-glycerol 3-phosphate. Second, the mitochondrial outer membrane enzyme glycerol-3-phosphate acyltransferase esterifies an acyl-group to the sn-1 position of sn-glycerol 3-phosphate to form 1-acyl-sn-glycerol 3-phosphate (lysophosphatidic acid or LPA). Third, the enzyme 1-acyl-sn-glycerol-3-phosphate acyltransferase converts LPA into phosphatidic acid (PA or 1,2-diacyl-sn-glycerol 3-phosphate) by esterifying an acyl-group to the sn-2 position of the glycerol backbone. PA is then transferred to the inner mitochondrial membrane to continue cardiolipin synthesis. Fourth, magnesium-dependent phosphatidate cytidylyltransferase catalyzes the conversion of PA into CDP-diacylglycerol. Fifth, CDP-diacylglycerol--glycerol-3-phosphate 3-phosphatidyltransferase synthesizes phosphatidylglycerophosphate (PGP). Sixth, phosphatidylglycerophosphatase and protein-tyrosine phosphatase dephosphorylates PGP to form phosphatidylglycerol (PG). Last, cardiolipin synthase catalyzes the synthesis of cardiolipin by transferring a phosphatidyl group from a second CDP-diacylglycerol to PG. It requires a divalent metal cation cofactor.

References:
PMID 16678169, PMID 21173190, PMID 22409430, PMID 16460752, PMID 24549054, PMID 7772607, PMID 14702039, PMID 17974005